Helicobacter_pylori_J99_SEED_model (yw595/SEED): Reactions with no subsystem (part 3 of 3)
Organism: Helicobacter pylori J99
429 reactions and 139 genes.

reaction | equation | compartment | EC | gene rule | PMID
galactosyltransferase I (LPS core synthesis) | UDP-glucose + glucosyl-inner core oligosaccharide lipid A <-> UDP + galactosyl-glucosyl-inner core oligosaccharide lipid A | cytosol | 2.4.1.- | INITIALGAPFILLING | -
glucosyltransferase II (LPS core synthesis) | UDP-glucose + galactosyl-glucosyl-inner core oligosaccharide lipid A <-> UDP + glucosyl-galactosyl-glucosyl-inner core oligosaccharide lipid A | cytosol | 2.4.1.- | INITIALGAPFILLING | -
glucosyltransferase III (LPS core synthesis) | UDP-glucose + glucosyl-galactosyl-glucosyl-inner core oligosaccharide lipid A <-> UDP + glucosyl-glucosyl-galactosyl-glucosyl-inner core oligosaccharide lipid A | cytosol | 2.4.1.- | INITIALGAPFILLING | -
heptosyltransferase IV (LPS core synthesis) | ADP-L-glycero-D-manno-heptose + glucosyl-glucosyl-galactosyl-glucosyl-inner core oligosaccharide lipid A <-> ADP + core oligosaccharide lipid A | cytosol | 2.4.1.56 | INITIALGAPFILLING | -
butanoate transport in via proton symport | H+ [extracellular] + Butyrate [extracellular] <-> H+ [cytosol] + Butyrate [cytosol] | several | - | peg.631 | -
Acylamide aminohydrolase | H2O + Benzamide -> NH3 + Benzoate | cytosol | 3.5.1.4 | peg.278 | -
molybdate transport via ABC system | H2O [cytosol] + ATP [cytosol] + Molybdate [extracellular] -> ADP [cytosol] + Phosphate [cytosol] + H+ [cytosol] + Molybdate [cytosol] | several | 3.6.3.29, 3.A.1.8.- | peg.421 and peg.422 and peg.423 | -
isopentadecanoyl-Diacylglycerol kinase | ATP + 1,2-Diisopentadecanoyl-sn-glycerol <-> ADP + 1,2-diisopentadecanoyl-sn-glycerol 3-phosphate | cytosol | 2.7.1.107 | peg.636 | -
isopentadecanoyl-phosphatidate cytidylyltransferase | CTP + 1,2-diisopentadecanoyl-sn-glycerol 3-phosphate <-> PPi + CDP-1,2-diisopentadecanoylglycerol | cytosol | 2.7.7.41 | peg.200 | -
isopentadecanoyl-CDPdiacylglycerol:sn-glycerol-3-phosphate 3-phosphatidyltransferase | Glycerol-3-phosphate + CDP-1,2-diisopentadecanoylglycerol <-> CMP + Diisopentadecanoylphosphatidylglycerophosphate | cytosol | 2.7.8.5 | peg.404 | -
isopentadecanoyl-Phosphatidylglycerophosphate phosphohydrolase | H2O + Diisopentadecanoylphosphatidylglycerophosphate -> Phosphate + H+ + Diisopentadecanoylphosphatidylglycerol | cytosol | 3.1.3.27 | peg.670 | -
diacylglycerol kinase (n-C14:1) | ATP + 1,2-Diacyl-sn-glycerol ditetradec-7-enoyl <-> ADP + 1,2-ditetradec-7-enoyl-sn-glycerol 3-phosphate | cytosol | 2.7.1.107 | peg.636 | -
CDP-diacylglycerol synthetase (n-C14:1) | CTP + 1,2-ditetradec-7-enoyl-sn-glycerol 3-phosphate <-> PPi + CDP-1,2-ditetradec-7-enoylglycerol | cytosol | 2.7.7.41 | peg.200 | -
CDP-Diacylglycerol pyrophostatase (n-C14:1) | H2O + CDP-1,2-ditetradec-7-enoylglycerol -> CMP + 1,2-ditetradec-7-enoyl-sn-glycerol 3-phosphate | cytosol | 3.6.1.26 | peg.801 | -
Phosphatidylglycerol synthase (n-C14:1) | Glycerol-3-phosphate + CDP-1,2-ditetradec-7-enoylglycerol <-> CMP + Phosphatidylglycerophosphate ditetradec-7-enoyl | cytosol | 2.7.8.5 | peg.404 | -
phosphatidylglycerol phosphate phosphatase (n-C14:1) | H2O + Phosphatidylglycerophosphate ditetradec-7-enoyl -> Phosphate + H+ + Phosphatidylglycerol ditetradec-7-enoyl | cytosol | 3.1.3.27 | peg.670 | -
cobalt transport in/out via permease (no H+) | Co2+ [extracellular] -> Co2+ [cytosol] | several | - | peg.1259 | -
glycerol-3-phosphate acyltransferase (C16:1) | Glycerol-3-phosphate + Hexadecenoyl-ACP -> ACP + 1-hexadec-9-enoyl-sn-glycerol 3-phosphate | cytosol | 2.3.1.15 | peg.1398 and peg.186 | -
anteisopentadecanoyl-Diacylglycerol kinase | ATP + 1,2-Dianteisopentadecanoyl-sn-glycerol <-> ADP + 1,2-dianteisopentadecanoyl-sn-glycerol 3-phosphate | cytosol | 2.7.1.107 | peg.636 | -
anteisopentadecanoyl-phosphatidate cytidylyltransferase | CTP + 1,2-dianteisopentadecanoyl-sn-glycerol 3-phosphate <-> PPi + CDP-1,2-dianteisopentadecanoylglycerol | cytosol | 2.7.7.41 | peg.200 | -
anteisopentadecanoyl-CDPdiacylglycerol:sn-glycerol-3-phosphate 3-phosphatidyltransferase | Glycerol-3-phosphate + CDP-1,2-dianteisopentadecanoylglycerol <-> CMP + Dianteisopentadecanoylphosphatidylglycerophosphate | cytosol | 2.7.8.5 | peg.404 | -
anteisopentadecanoyl-Phosphatidylglycerophosphate phosphohydrolase | H2O + Dianteisopentadecanoylphosphatidylglycerophosphate -> Phosphate + H+ + Dianteisopentadecanoylphosphatidylglycerol | cytosol | 3.1.3.27 | peg.670 | -
Dipeptide transport via ABC system (ala-asp) | H2O [cytosol] + ATP [cytosol] + ala-L-asp-L [extracellular] -> ADP [cytosol] + Phosphate [cytosol] + H+ [cytosol] + ala-L-asp-L [cytosol] | several | 3.6.3.23, 3.A.1.5.- | peg.1496 and peg.1497 and peg.282 and peg.283 and peg.284 and peg.285 | -
Uridine ion-coupled transport | H+ [extracellular] + Uridine [extracellular] <-> H+ [cytosol] + Uridine [cytosol] | several | - | peg.1101 | -
Acetamide amidohydrolase | H2O + Acetamide -> NH3 + Acetate | cytosol | 3.5.1.4 | peg.278 | -
isohexadecanoyl-lipoteichoic acid synthesis (n=24), linked, N-acetylglucosamine substituted | 24 UDP-N-acetylglucosamine + Isohexadecanoyllipoteichoic acid (n=24), linked, unsubstituted <-> 24 UDP + Isohexadecanoyllipoteichoic acid (n=24), linked, N-acetyl-D-glucosamine | cytosol | 2.7.8.- | peg.1484 | -
ATP:nicotinamide-nucleotide adenylyltransferase | ATP + Nicotinamide ribonucleotide <-> NAD + PPi | cytosol | 2.7.7.18 | peg.1252 | -
stearoyl-lipoteichoic acid synthesis (n=24), linked, N-acetylglucosamine substituted | 24 UDP-N-acetylglucosamine + Stearoyllipoteichoic acid (n=24), linked, unsubstituted <-> 24 UDP + Stearoyllipoteichoic acid (n=24), linked, N-acetyl-D-glucosamine | cytosol | 2.7.8.- | peg.1484 | -
D-glucose transport in via proton symport | D-Glucose [extracellular] + H+ [extracellular] <-> D-Glucose [cytosol] + H+ [cytosol] | several | - | peg.1096 | -
isotetradecanoyl-Diacylglycerol kinase | ATP + 1,2-Diisotetradecanoyl-sn-glycerol <-> ADP + 1,2-diisotetradecanoyl-sn-glycerol 3-phosphate | cytosol | 2.7.1.107 | peg.636 | -
isotetradecanoyl-phosphatidate cytidylyltransferase | CTP + 1,2-diisotetradecanoyl-sn-glycerol 3-phosphate <-> PPi + CDP-1,2-diisotetradecanoylglycerol | cytosol | 2.7.7.41 | peg.200 | -
isotetradecanoyl-CDPdiacylglycerol:sn-glycerol-3-phosphate 3-phosphatidyltransferase | Glycerol-3-phosphate + CDP-1,2-diisotetradecanoylglycerol <-> CMP + Diisotetradecanoylphosphatidylglycerophosphate | cytosol | 2.7.8.5 | peg.404 | -
isotetradecanoyl-Phosphatidylglycerophosphate phosphohydrolase | H2O + Diisotetradecanoylphosphatidylglycerophosphate -> Phosphate + H+ + Diisotetradecanoylphosphatidylglycerol | cytosol | 3.1.3.27 | peg.670 | -
Dipeptide transport via ABC system (cgly) | H2O [cytosol] + ATP [cytosol] + Cys-Gly [extracellular] -> ADP [cytosol] + Phosphate [cytosol] + H+ [cytosol] + Cys-Gly [cytosol] | several | 3.6.3.23, 3.A.1.5.- | peg.1496 and peg.1497 and peg.282 and peg.283 and peg.284 and peg.285 | -
Gly-Phe ABC transporters | H2O [cytosol] + ATP [cytosol] + Gly-Phe [extracellular] -> ADP [cytosol] + Phosphate [cytosol] + Gly-Phe [cytosol] | several | 3.A.1.5.- | peg.1496 and peg.1497 and peg.282 and peg.283 and peg.284 and peg.285 | -
2',3'-Cyclic AMP 3'-nucleotidohydrolase | H2O + 2',3'-Cyclic AMP -> 3'-AMP | cytosol | 3.1.4.16 | peg.95 | -
palmitoyl-lipoteichoic acid synthesis (n=24), linked, N-acetylglucosamine substituted | 24 UDP-N-acetylglucosamine + Palmitoyllipoteichoic acid (n=24), linked, unsubstituted <-> 24 UDP + Palmitoyllipoteichoic acid (n=24), linked, N-acetyl-D-glucosamine | cytosol | 2.7.8.- | peg.1484 | -
Urea transport via facilitate diffusion | Urea [extracellular] <-> Urea [cytosol] | several | - | peg.66 | -
myristoyl-lipoteichoic acid synthesis (n=24), linked, N-acetylglucosamine substituted | 24 UDP-N-acetylglucosamine + Myristoyllipoteichoic acid (n=24), linked, unsubstituted <-> 24 UDP + Myristoyllipoteichoic acid (n=24), linked, N-acetyl-D-glucosamine | cytosol | 2.7.8.- | peg.1484 | -
Thymidine ion-coupled transport | H+ [extracellular] + Thymidine [extracellular] <-> H+ [cytosol] + Thymidine [cytosol] | several | - | peg.1101 | -
diacylglycerol kinase (n-C18:1) | ATP + 1,2-Diacyl-sn-glycerol dioctadec-11-enoyl <-> ADP + 1,2-dioctadec-11-enoyl-sn-glycerol 3-phosphate | cytosol | 2.7.1.107 | peg.636 | -
CDP-diacylglycerol synthetase (n-C18:1) | CTP + 1,2-dioctadec-11-enoyl-sn-glycerol 3-phosphate <-> PPi + CDP-1,2-dioctadec-11-enoylglycerol | cytosol | 2.7.7.41 | peg.200 | -
CDP-Diacylglycerol pyrophostatase (n-C18:1) | H2O + CDP-1,2-dioctadec-11-enoylglycerol -> CMP + 1,2-dioctadec-11-enoyl-sn-glycerol 3-phosphate | cytosol | 3.6.1.26 | peg.801 | -
Phosphatidylglycerol synthase (n-C18:1) | Glycerol-3-phosphate + CDP-1,2-dioctadec-11-enoylglycerol <-> CMP + Phosphatidylglycerophosphate dioctadec-11-enoyl | cytosol | 2.7.8.5 | peg.404 | -
phosphatidylglycerol phosphate phosphatase (n-C18:1) | H2O + Phosphatidylglycerophosphate dioctadec-11-enoyl -> Phosphate + H+ + Phosphatidylglycerol dioctadec-11-enoyl | cytosol | 3.1.3.27 | peg.670 | -
4-oxalocrotonate tautomerase | 2-Hydroxymuconate <-> 4-Oxalocrotonate | cytosol | 5.3.2.- | peg.854 | -
(S)-Dihydroorotate:oxygen oxidoreductase | O2 + S-Dihydroorotate -> H2O2 + Orotate | cytosol | 1.3.3.1 | peg.409 | -
glycerol-3-phosphate acyltransferase (C18:1) | Glycerol-3-phosphate + Octadecenoyl-ACP -> ACP + 1-octadec-11-enoyl-sn-glycerol 3-phosphate | cytosol | 2.3.1.15 | peg.1398 and peg.186 | -
anteisoheptadecanoyl-lipoteichoic acid synthesis (n=24), linked, N-acetylglucosamine substituted | 24 UDP-N-acetylglucosamine + Anteisoheptadecanoyllipoteichoic acid (n=24), linked, unsubstituted <-> 24 UDP + Anteisoheptadecanoyllipoteichoic acid (n=24), linked, N-acetyl-D-glucosamine | cytosol | 2.7.8.- | peg.1484 | -
trans,trans-Farnesyl-diphosphate:isopentenyl-diphosphate | Isopentenyldiphosphate + Farnesyldiphosphate -> PPi + Geranylgeranyl diphosphate | cytosol | 2.5.1.29 | peg.860 | -
GGTT | Isopentenyldiphosphate + Geranylgeranyl diphosphate -> PPi + pendp | cytosol | 2.5.1.81 | peg.860 | -
PPTT | Isopentenyldiphosphate + pendp -> PPi + all-trans-Hexaprenyl diphosphate | cytosol | 2.5.1.33 | peg.860 | -
trans-hexaprenyltranstransferase | Isopentenyldiphosphate + all-trans-Hexaprenyl diphosphate -> PPi + all-trans-Heptaprenyl diphosphate | cytosol | 2.5.1.30 | peg.860 | -
rxn12008 | Isopentenyldiphosphate + all-trans-Heptaprenyl diphosphate -> PPi + Farnesylfarnesylgeraniol | cytosol | 2.5.1.- | peg.860 | -
Dipeptide transport via ABC system (ala-thr) | H2O [cytosol] + ATP [cytosol] + ala-L-Thr-L [extracellular] -> ADP [cytosol] + Phosphate [cytosol] + H+ [cytosol] + ala-L-Thr-L [cytosol] | several | 3.A.1.5.- | peg.1496 and peg.1497 and peg.282 and peg.283 and peg.284 and peg.285 | -
adenylate kinase (Inorganic triphosphate) | AMP + H+ + Triphosphate <-> ADP + PPi | cytosol | 2.7.4.3 | peg.557 | -
Potassium uptake | K+ [extracellular] <-> K+ [cytosol] | several | 1.A.1.-.- | peg.964 | -
Carbonic acid hydro-lyase | H+ + H2CO3 <-> H2O + CO2 | cytosol | 4.2.1.1 | peg.4 | -
D-Methionine-ABC transport | H2O [cytosol] + ATP [cytosol] + D-Methionine [extracellular] -> ADP [cytosol] + Phosphate [cytosol] + H+ [cytosol] + D-Methionine [cytosol] | several | 7.4.2.j | peg.1468 and peg.1480 and peg.1481 | -
5'-nucleotidase (dUMP) | H2O + dUMP -> Phosphate + H+ + Deoxyuridine | cytosol | 3.1.3.5 | peg.861 | -
Dipeptide transport via ABC system (ala-glu) | H2O [cytosol] + ATP [cytosol] + ala-L-glu-L [extracellular] -> ADP [cytosol] + Phosphate [cytosol] + H+ [cytosol] + ala-L-glu-L [cytosol] | several | 3.A.1.5.- | peg.1496 and peg.1497 and peg.282 and peg.283 and peg.284 and peg.285 | -
diacylglycerol kinase (n-C16:1) | ATP + 1,2-Diacyl-sn-glycerol dihexadec-9-enoyl <-> ADP + 1,2-dihexadec-9-enoyl-sn-glycerol 3-phosphate | cytosol | 2.7.1.107 | peg.636 | -
CDP-diacylglycerol synthetase (n-C16:1) | CTP + 1,2-dihexadec-9-enoyl-sn-glycerol 3-phosphate <-> PPi + CDP-1,2-dihexadec-9-enoylglycerol | cytosol | 2.7.7.41 | peg.200 | -
Phosphatidylglycerol synthase (n-C16:1) | Glycerol-3-phosphate + CDP-1,2-dihexadec-9-enoylglycerol <-> CMP + Phosphatidylglycerophosphate dihexadec-9-enoyl | cytosol | 2.7.8.5 | peg.404 | -
phosphatidylglycerol phosphate phosphatase (n-C16:1) | H2O + Phosphatidylglycerophosphate dihexadec-9-enoyl -> Phosphate + H+ + Phosphatidylglycerol dihexadec-9-enoyl | cytosol | 3.1.3.27 | peg.670 | -
CDP-Diacylglycerol pyrophostatase (n-C16:1) | H2O + CDP-1,2-dihexadec-9-enoylglycerol -> CMP + 1,2-dihexadec-9-enoyl-sn-glycerol 3-phosphate | cytosol | 3.6.1.26 | peg.801 | -
Dipeptide transport via ABC system (gly-gln) | H2O [cytosol] + ATP [cytosol] + Gly-Gln [extracellular] -> ADP [cytosol] + Phosphate [cytosol] + H+ [cytosol] + Gly-Gln [cytosol] | several | 3.6.3.23, 3.A.1.5.- | peg.1496 and peg.1497 and peg.282 and peg.283 and peg.284 and peg.285 | -
Dipeptide transport via ABC system (gly-pro-L) | H2O [cytosol] + ATP [cytosol] + gly-pro-L [extracellular] -> ADP [cytosol] + Phosphate [cytosol] + H+ [cytosol] + gly-pro-L [cytosol] | several | 3.A.1.5.- | peg.1496 and peg.1497 and peg.282 and peg.283 and peg.284 and peg.285 | -
aminopeptidase | H2O + gly-pro-L -> Glycine + H+ + L-Proline | cytosol | - | (peg.1215) or (peg.513) | -
L-Methionine ABC transport | H2O [cytosol] + ATP [cytosol] + L-Methionine [extracellular] -> ADP [cytosol] + Phosphate [cytosol] + L-Methionine [cytosol] + H+ [cytosol] | several | 3.6.3.22 | peg.1468 and peg.1480 and peg.1481 | -
Branched chain amino acid:H+ symporter (Isoleucine) | H+ [extracellular] + L-Isoleucine [extracellular] <-> H+ [cytosol] + L-Isoleucine [cytosol] | several | - | peg.1246 | -
glycerol-3-phosphate acyltransferase (C16:0) | Glycerol-3-phosphate + Palmitoyl-ACP -> ACP + 1-hexadecanoyl-sn-glycerol 3-phosphate | cytosol | 2.3.1.15 | peg.1398 and peg.186 | -
isotetradecanoyl-lipoteichoic acid synthesis (n=24), linked, N-acetylglucosamine substituted | 24 UDP-N-acetylglucosamine + Isotetradecanoyllipoteichoic acid (n=24), linked, unsubstituted <-> 24 UDP + Isotetradecanoyllipoteichoic acid (n=24), linked, N-acetyl-D-glucosamine | cytosol | 2.7.8.- | peg.1484 | -
Dipeptide transport via ABC system (gly-asn) | H2O [cytosol] + ATP [cytosol] + gly-asn-L [extracellular] -> ADP [cytosol] + Phosphate [cytosol] + H+ [cytosol] + gly-asn-L [cytosol] | several | 3.A.1.5.- | peg.1496 and peg.1497 and peg.282 and peg.283 and peg.284 and peg.285 | -
Pyrophosphate phosphohydrolase | H2O + PPi -> 2 Phosphate + 2 H+ | cytosol | 3.6.1.1 | peg.560 | -
isopentadecanoyl-lipoteichoic acid synthesis (n=24), linked, N-acetylglucosamine substituted | 24 UDP-N-acetylglucosamine + Isopentadecanoyllipoteichoic acid (n=24), linked, unsubstituted <-> 24 UDP + Isopentadecanoyllipoteichoic acid (n=24), linked, N-acetyl-D-glucosamine | cytosol | 2.7.8.- | peg.1484 | -
diacylglycerol kinase (n-C14:0) | ATP + 1,2-Diacyl-sn-glycerol ditetradecanoyl <-> ADP + 1,2-ditetradecanoyl-sn-glycerol 3-phosphate | cytosol | 2.7.1.107 | peg.636 | -
CDP-diacylglycerol synthetase (n-C14:0) | CTP + 1,2-ditetradecanoyl-sn-glycerol 3-phosphate <-> PPi + CDP-1,2-ditetradecanoylglycerol | cytosol | 2.7.7.41 | peg.200 | -
CDP-Diacylglycerol pyrophostatase (n-C14:0) | H2O + CDP-1,2-ditetradecanoylglycerol -> CMP + 1,2-ditetradecanoyl-sn-glycerol 3-phosphate | cytosol | 3.6.1.26 | peg.801 | -
Phosphatidylglycerol synthase (n-C14:0) | Glycerol-3-phosphate + CDP-1,2-ditetradecanoylglycerol <-> CMP + Phosphatidylglycerophosphate ditetradecanoyl | cytosol | 2.7.8.5 | peg.404 | -
phosphatidylglycerol phosphate phosphatase (n-C14:0) | H2O + Phosphatidylglycerophosphate ditetradecanoyl -> Phosphate + H+ + Phosphatidylglycerol ditetradecanoyl | cytosol | 3.1.3.27 | peg.670 | -
PIt6 | Phosphate [cytosol] + H+ [cytosol] -> Phosphate [extracellular] + H+ [extracellular] | several | 2.A.20.-.- | peg.1380 | -
Phosphoenolpyruvate:UDP-N-acetyl-D-glucosamine | UDP-N-acetylglucosamine + Phosphoenolpyruvate <-> Phosphate + H+ + UDP-N-acetylglucosamine enolpyruvate | cytosol | 2.5.1.7 | peg.589 | -
UDP-N-acetylmuramate:NADP+ oxidoreductase | NADPH + H+ + UDP-N-acetylglucosamine enolpyruvate -> NADP + UDP-MurNAc | cytosol | 1.1.1.158, 1.3.1.98 | peg.1309 | -
Dipeptide transport via ABC system (ala-gln) | H2O [cytosol] + ATP [cytosol] + Ala-Gln [extracellular] -> ADP [cytosol] + Phosphate [cytosol] + H+ [cytosol] + Ala-Gln [cytosol] | several | 3.6.3.23, 3.A.1.5.- | peg.1496 and peg.1497 and peg.282 and peg.283 and peg.284 and peg.285 | -
D-AlanineD-Alanine ligase (ADP-forming) | ATP + 2 D-Alanine -> ADP + Phosphate + H+ + Ala-Ala | cytosol | 6.3.2.4 | peg.671 | -
UDP-N-acetylmuramoyl-L-alanyl-D-glutamyl-meso-2,6- | ATP + Ala-Ala + UDP-N-acetylmuramoyl-L-alanyl-D-gamma-glutamyl-meso-2-6-diaminopimelate -> ADP + Phosphate + H+ + UDP-N-acetylmuramoyl-L-alanyl-D-glutamyl-6-carboxy-L-lysyl-D-alanyl- D-alanine | cytosol | 6.3.2.15 | peg.673 | -
dihydoorotic acid dehydrogenase (quinone8) | S-Dihydroorotate + Ubiquinone-8 -> Orotate + Ubiquinol-8 | cytosol | 1.3.3.1, 1.3.5.2 | peg.409 | -
L-valine transport in via proton symport | H+ [extracellular] + L-Valine [extracellular] <-> H+ [cytosol] + L-Valine [cytosol] | several | - | peg.1246 | -
AMID5 | H2O + Acrylamide -> NH3 + Acrylate | cytosol | 3.5.1.4 | peg.278 | -
Deoxycytidine ion-coupled transport | H+ [extracellular] + Deoxycytidine [extracellular] <-> H+ [cytosol] + Deoxycytidine [cytosol] | several | - | peg.1101 | -
ATP phosphohydrolase (protein-secreting) | H2O + ATP -> ADP + Phosphate + H+ | cytosol | 3.6.1.3 | none (spontaneous) | -
2-Oxo-4-methyl-3-carboxypentanoate decarboxylation | H+ + 2-isopropyl-3-oxosuccinate -> CO2 + 4MOP | cytosol | - | none (spontaneous) | -
4-Methyl-2-oxopentanoate:NAD+ oxidoreductase | NAD + CoA + 4MOP <-> NADH + CO2 + Isovaleryl-CoA | cytosol | 1.2.1.25 | GAPFILLING | -
rxn04132 | H2O + 5-Hydroxyisourate -> CO2 + (R)-Allantoin | cytosol | - | none (spontaneous) | -
rxn04133 | H2O + 5-Hydroxyisourate -> CO2 + Allantoin | cytosol | - | none (spontaneous) | -
H2Ot5 | H2O [cytosol] -> H2O [extracellular] | several | - | none (spontaneous) | -
CO2 transport via diffusion | CO2 [extracellular] <-> CO2 [cytosol] | several | - | none (spontaneous) | -
O2 transport via diffusion | O2 [extracellular] <-> O2 [cytosol] | several | - | none (spontaneous) | -
rxn05116 | H+ + 2-Amino-3-oxo-4-phosphonooxybutyrate -> CO2 + 3-Amino-2-oxopropyl phosphate | cytosol | - | none (spontaneous) | -
rxn03012 | L-2-Amino-6-oxopimelate -> H2O + H+ + tetrahydrodipicolinate | cytosol | 3.5.99.- | none (spontaneous) | -
carbamate hydro-lyase | 2 H+ + Carbamate <-> CO2 + NH3 | cytosol | 4.2.1.104 | none (spontaneous) | -
L-2-amino-3-oxobutanoate decarboxylation (spontaneous) | H+ + L-2-Amino-acetoacetate -> CO2 + Aminoacetone | cytosol | - | none (spontaneous) | -
rxn04457 | H+ + 5-Hydroxy-2-oxo-4-ureido-2,5-dihydro-1H-imidazole-5-carboxylate -> CO2 + (R)-Allantoin | cytosol | - | none (spontaneous) | -
rxn04456 | H+ + 5-Hydroxy-2-oxo-4-ureido-2,5-dihydro-1H-imidazole-5-carboxylate -> CO2 + Allantoin | cytosol | 4.1.1.- | none (spontaneous) | -
2-Aminoadipate 6-semialdehyde | 2-Aminoadipate 6-semialdehyde -> H2O + H+ + delta1-Piperideine-6-L-carboxylate | cytosol | 1.4.1.18 | none (spontaneous) | -
6-Amino-2-oxohexanoate cyclation | 2-Oxo-6-aminocaproate -> H2O + H+ + delta1-Piperideine-2-carboxylate | cytosol | - | none (spontaneous) | -
chlorideion transport out via diffusion | Cl- [extracellular] <-> Cl- [cytosol] | several | - | UNIVERSAL | -
magnesium transport via ABC system | H2O [cytosol] + ATP [cytosol] + Mg_Mg [extracellular] -> ADP [cytosol] + Phosphate [cytosol] + H+ [cytosol] + Mg_Mg [cytosol] | several | 3.6.3.2, 7.2.2.m | UNIVERSAL | -
Fe3+-ABC transport | H2O [cytosol] + ATP [cytosol] + fe3 [extracellular] -> ADP [cytosol] + Phosphate [cytosol] + H+ [cytosol] + fe3 [cytosol] | several | 3.6.3.30, 7.2.2.e | UNIVERSAL | -
UDP-2,3-bis(3-hydroxytetradecanoyl)glucosamine diphosphatase | H2O + UDP-2,3-bis(3-hydroxytetradecanoyl)glucosamine -> UMP + Lipid X | cytosol | 3.6.1.- | INITIALGAPFILLING | -
dTDP-6-deoxy-L-mannose:NADP+ 4-oxidoreductase | NADP + dTDP-rhamnose <-> NADPH + H+ + dTDP-4-oxo-L-rhamnose | cytosol | 1.1.1.133 | INITIALGAPFILLING | -
dTDP-4-dehydro-6-deoxy-D-glucose 3,5-epimerase | dTDP-4-oxo-6-deoxy-D-glucose <-> dTDP-4-oxo-L-rhamnose | cytosol | 5.1.3.13 | INITIALGAPFILLING | -
Endotoxin Synthesis (myristoyl transferase) | Lauroyl-KDO2-lipid IV(A) + Myristoyl-ACP -> kdo2-lipid a + ACP | cytosol | 2.3.1.- | INITIALGAPFILLING | -
heptosyltransferase I (LPS core synthesis) | kdo2-lipid a + ADP-L-glycero-D-manno-heptose <-> ADP + heptosyl-kdo2-lipidA | cytosol | 2.4.1.- | peg.263 | -
heptosyltransferase II (LPS core synthesis) | ADP-L-glycero-D-manno-heptose + heptosyl-kdo2-lipidA <-> ADP + heptosyl-heptosyl-kdo2-lipidA | cytosol | 2.4.1.- | (peg.1111) or (peg.1200) | -
LPS heptose kinase I (LPS core synthesis) | ATP + heptosyl-heptosyl-kdo2-lipidA <-> ADP + phospho-heptosyl-heptosyl-kdo2-lipidA | cytosol | 2.7.-.- | INITIALGAPFILLING | -
heptosyltransferase III (LPS core synthesis) | ADP-L-glycero-D-manno-heptose + phospho-heptosyl-heptosyl-kdo2-lipidA <-> ADP + heptosyl-phospho-heptosyl-heptosyl-kdo2-lipidA | cytosol | 2.4.1.- | INITIALGAPFILLING | -
LPS heptose kinase II (LPS core synthesis) | ATP + heptosyl-phospho-heptosyl-heptosyl-kdo2-lipidA <-> ADP + phospho-heptosyl-phospho-heptosyl-heptosyl-kdo2-lipidA | cytosol | - | INITIALGAPFILLING | -
3-deoxy-D-manno-octulosonic acid transferase III (LPS core biosynthesis) | CMP-KDO + phospho-heptosyl-phospho-heptosyl-heptosyl-kdo2-lipidA <-> CMP + kdo-phospho-heptosyl-phospho-heptosyl-heptosyl-kdo2-lipidA | cytosol | - | INITIALGAPFILLING | -
Cytidine-5'-monophosphate phosphohydrolase | H2O + CMP -> Phosphate + H+ + Cytidine | cytosol | 3.1.3.5 | GAPFILLING | -
alpha-D-Glucose 1-phosphate 1,6-phosphomutase | Glucose-1-phosphate <-> D-glucose-6-phosphate | cytosol | 5.4.2.5 | peg.1192 | -
alpha-D-Glucose 6-phosphate ketol-isomerase | D-glucose-6-phosphate <-> beta-D-Glucose 6-phosphate | cytosol | 5.1.3.15 | peg.1088 | -
ATP:inosine 5'-phosphotransferase | ATP + Guanosine <-> ADP + GMP | cytosol | 2.7.1.73 | GAPFILLING | -
chorismate pyruvate-lyase (4-hydroxybenzoate-forming) | Chorismate -> Pyruvate + 4-Hydroxybenzoate | cytosol | 4.1.3.40 | GAPFILLING | -
glycolaldehyde:NAD+ oxidoreductase | H2O + NAD + Glycolaldehyde <-> NADH + 2 H+ + Glycolate | cytosol | 1.2.1.21 | GAPFILLING | -
(S)-2-Hydroxy-acid:oxygen 2-oxidoreductase | O2 + Glycolate -> H2O2 + Glyoxalate | cytosol | 1.1.3.15 | peg.455 | -
D-Arabinose-5-phosphate ketol-isomerase | D-Arabinose5-phosphate <-> D-Ribulose5-phosphate | cytosol | 5.3.1.13 | GAPFILLING | -
dTTP:alpha-D-glucose-1-phosphate thymidylyltransferase | Glucose-1-phosphate + TTP <-> PPi + dTDPglucose | cytosol | 2.7.7.33 | GAPFILLING | -
dTDPglucose 4,6-hydro-lyase | dTDPglucose -> H2O + dTDP-4-oxo-6-deoxy-D-glucose | cytosol | 4.2.1.46 | INITIALGAPFILLING | -
(S)-3-methyl-2-oxopentanoate:NAD+ 2-oxidoreductase | NAD + CoA + 3MOP <-> NADH + CO2 + 2-Methylbutyryl-CoA | cytosol | 1.2.1.25 | GAPFILLING | -
Coproporphyrinogen:oxygen oxidoreductase(decarboxylating) | O2 + 2 H+ + CoproporphyrinogenIII <-> 2 H2O + 2 CO2 + ProtoporphyrinogenIX | cytosol | 1.3.3.3 | peg.1143 | -
Protoporphyrinogen-IX:oxygen oxidoreductase | 3 O2 + 2 ProtoporphyrinogenIX <-> 6 H2O + 2 Protoporphyrin | cytosol | 1.3.3.4 | GAPFILLING | -
2-Amino-4-hydroxy-6-(erythro-1,2,3-trihydroxypropyl) | 3 H2O + 7,8-Dihydroneopterin 3'-triphosphate -> 3 Phosphate + 3 H+ + Dihydroneopterin | cytosol | 3.1.3.1 | GAPFILLING | -
rxn03394 | NADPH + O2 + H+ + 2-Octaprenylphenol -> H2O + NADP + 2-Octaprenyl-6-hydroxyphenol | cytosol | 1.14.13.- | GAPFILLING | -
2-Octaprenyl-3-methyl-6-methoxy-1,4-benzoquinone ,NADPH2:oxygen | NADPH + O2 + 2-Octaprenyl-3-methyl-6-methoxy-1,4-benzoquinone -> H2O + NADP + 2-Octaprenyl-3-methyl-5-hydroxy-6-methoxy-1,4-benzoquinone | cytosol | 1.14.13.- | GAPFILLING | -
5-methyltetrahydrofolate:NAD+ oxidoreductase | NAD + 5-Methyltetrahydrofolate <-> NADH + H+ + 5-10-Methylenetetrahydrofolate | cytosol | 1.5.1.20 | GAPFILLING | -
5,10-Methylenetetrahydrofolate:dUMP C-methyltransferase | 5-10-Methylenetetrahydrofolate + dUMP -> dTMP + Dihydrofolate | cytosol | 2.1.1.45 | GAPFILLING | -
pyrimidine phosphatase | H2O + 5-Amino-6--5-phosphoribitylaminouracil -> Phosphate + H+ + 4--1-D-Ribitylamino-5-aminouracil | cytosol | 3.1.3.- | GAPFILLING | -
Orthophosphate-ABC transport | H2O [cytosol] + ATP [cytosol] + Phosphate [extracellular] <-> ADP [cytosol] + 2 Phosphate [cytosol] + H+ [cytosol] | several | 3.6.3.27, 3.A.1.7.-, 7.3.2.1 | GAPFILLING | -
Manganese-ABC transport | H2O [cytosol] + ATP [cytosol] + Mn2+ [extracellular] -> ADP [cytosol] + Phosphate [cytosol] + Mn2+ [cytosol] + H+ [cytosol] | several | 3.6.3.35, 3.A.1.15.-, 7.2.2.c | GAPFILLING | -
Zinc-ABC transport | H2O [cytosol] + ATP [cytosol] + Zn2+ [extracellular] -> ADP [cytosol] + Phosphate [cytosol] + Zn2+ [cytosol] + H+ [cytosol] | several | 3.A.1.15.-, 7.2.2.s | GAPFILLING | -
Spermidine-ABC transport | H2O [cytosol] + ATP [cytosol] + Spermidine [extracellular] -> ADP [cytosol] + Phosphate [cytosol] + H+ [cytosol] + Spermidine [cytosol] | several | 3.6.3.31 | GAPFILLING | -
Thiamin-ABC transport | H2O [cytosol] + ATP [cytosol] + Thiamin [extracellular] -> ADP [cytosol] + Phosphate [cytosol] + H+ [cytosol] + Thiamin [cytosol] | several | 7.6.2.p | GAPFILLING | -
Copper transport via ABC system | H2O [cytosol] + ATP [cytosol] + Cu2+ [extracellular] -> ADP [cytosol] + Phosphate [cytosol] + Cu2+ [cytosol] + H+ [cytosol] | several | - | GAPFILLING | -
calcium transport via ABC system | H2O [cytosol] + ATP [cytosol] + Ca2+ [extracellular] -> ADP [cytosol] + Phosphate [cytosol] + Ca2+ [cytosol] + H+ [cytosol] | several | 3.6.3.- | GAPFILLING | -